One subsystem of NT5052 (franciscozorrilla/melanie_screen_GEMs), a genome-scale metabolic model of an organism or community that the file does not name: 19 reactions and 8 genes.
The model file names no subsystems; reactions are grouped by the subsystem or pathway that their identifiers have in BiGG, VMH, KEGG or MetaCyc, so a group may be only a fragment of its pathway.

1. Acetyl-CoA carboxylase, EC 6.4.1.2
   Acetyl-CoA + ATP + Bicarbonate -> ADP + H+ + Malonyl-CoA + Phosphate  (cytosol)
   Genes: NZ_JADNLF010000009_1_90 or NZ_JADNLF010000009_1_92

2. Malonyl-CoA-ACP transacylase, EC 2.3.1.86
   Acyl carrier protein + Malonyl-CoA <-> CoA + Malonyl-[acyl-carrier protein]  (cytosol)
   Genes: NZ_JADNLF010000003_1_102 or NZ_JADNLF010000005_1_184 or (NZ_JADNLF010000003_1_102 and NZ_JADNLF010000005_1_184)

3. Fatty acid biosynthesis (n-C12:0)
   Acetoacetyl-ACP + 14 H+ + 4 Malonyl-[acyl-carrier protein] + 10 NADPH -> 4 Acyl carrier protein + 4 CO2 + Dodecanoyl-ACP (n-C12:0ACP) + 5 H2O + 10 NADP+  (cytosol)
   Genes: NZ_JADNLF010000005_1_185

4. Acetyl-CoA ACP transacylase, EC 2.3.1.86
   Acyl carrier protein + Acetyl-CoA <-> Acetyl-ACP + CoA  (cytosol)
   Genes: NZ_JADNLF010000002_1_3 or NZ_JADNLF010000005_1_184 or NZ_JADNLF010000005_1_185

5. Beta-ketoacyl-ACP synthase, EC 2.3.1.86
   Acetyl-ACP + H+ + Malonyl-[acyl-carrier protein] -> Acyl carrier protein + Acetoacetyl-ACP + CO2  (cytosol)
   Genes: NZ_JADNLF010000002_1_3 or NZ_JADNLF010000005_1_185 or (NZ_JADNLF010000002_1_3 and NZ_JADNLF010000005_1_185)

6. Fatty acid biosynthesis (n-C14:0)
   Acetoacetyl-ACP + 17 H+ + 5 Malonyl-[acyl-carrier protein] + 12 NADPH -> 5 Acyl carrier protein + 5 CO2 + 6 H2O + Myristoyl-ACP (n-C14:0ACP) + 12 NADP+  (cytosol)
   Genes: NZ_JADNLF010000005_1_185

7. Fatty acid biosynthesis (n-C16:0)
   Acetoacetyl-ACP + 20 H+ + 6 Malonyl-[acyl-carrier protein] + 14 NADPH -> 6 Acyl carrier protein + 6 CO2 + 7 H2O + 14 NADP+ + Palmitoyl-ACP (n-C16:0ACP)  (cytosol)
   Genes: NZ_JADNLF010000005_1_185

8. Fatty acid biosynthesis (n-C18:1)
   Acetoacetyl-ACP + 22 H+ + 7 Malonyl-[acyl-carrier protein] + 15 NADPH -> 7 Acyl carrier protein + 7 CO2 + 8 H2O + 15 NADP+ + Cis-octadec-11-enoyl-[acyl-carrier protein] (n-C18:1)  (cytosol)
   Genes: NZ_JADNLF010000005_1_185

9. 3-hydroxy-myristoyl-ACP synthesis
   Dodecanoyl-ACP (n-C12:0ACP) + 2 H+ + Malonyl-[acyl-carrier protein] + NADPH -> (R)-3-Hydroxytetradecanoyl-[acyl-carrier protein] + Acyl carrier protein + CO2 + NADP+  (cytosol)
   Genes: NZ_JADNLF010000005_1_185 or (NZ_JADNLF010000002_1_3 and NZ_JADNLF010000005_1_185) or (NZ_JADNLF010000002_1_3 and NZ_JADNLF010000005_1_185 and NZ_JADNLF010000016_1_9)

10. Beta-ketoacyl-ACP synthase (2), EC 2.3.1.180
   Acetyl-CoA + H+ + Malonyl-[acyl-carrier protein] -> Acetoacetyl-ACP + CO2 + CoA  (cytosol)
   Genes: NZ_JADNLF010000002_1_3 or NZ_JADNLF010000005_1_185 or (NZ_JADNLF010000002_1_3 and NZ_JADNLF010000005_1_185)

11. Malonyl-ACP decarboxylase, EC 4.1.1.87
   H+ + Malonyl-[acyl-carrier protein] -> Acetyl-ACP + CO2  (cytosol)
   Genes: NZ_JADNLF010000002_1_3 or NZ_JADNLF010000005_1_185

12. Acyl-CoA dehydrogenase (butanoyl-CoA), EC 1.3.99.3
   Butanoyl-CoA + FAD <-> Crotonoyl-CoA + FADH2  (cytosol)
   Genes: NZ_JADNLF010000006_1_28

13. Acyl-CoA dehydrogenase (hexanoyl-CoA), EC 1.3.99.3
   FAD + Hexanoyl-CoA (n-C6:0CoA) <-> FADH2 + Trans-Hex-2-enoyl-CoA  (cytosol)
   Genes: NZ_JADNLF010000006_1_28

14. Acyl-CoA dehydrogenase (decanoyl-CoA), EC 1.3.99.3
   Decanoyl-CoA (n-C10:0CoA) + FAD <-> Trans-Dec-2-enoyl-CoA + FADH2  (cytosol)
   Genes: NZ_JADNLF010000006_1_28

15. Acyl-CoA dehydrogenase (tetradecanoyl-CoA), EC 1.3.99.3
   FAD + Tetradecanoyl-CoA (n-C14:0CoA) <-> FADH2 + Trans-Tetradec-2-enoyl-CoA  (cytosol)
   Genes: NZ_JADNLF010000006_1_28

16. 3-cis-2-trans-enoyl-CoA isomerase, EC 5.3.3.8
   Tetradecenoyl-CoA (n-C14:1CoA) <-> Trans-Tetradec-2-enoyl-CoA  (cytosol)

17. Acyl-CoA dehydrogenase (hexadecanoyl-CoA), EC 1.3.99.3
   FAD + Palmitoyl-CoA (n-C16:0CoA) <-> FADH2 + Trans-Hexadec-2-enoyl-CoA  (cytosol)
   Genes: NZ_JADNLF010000006_1_28

18. 3-cis-2-trans-enoyl-CoA isomerase, EC 5.3.3.8
   Hexadecenoyl-CoA (n-C16:1CoA) <-> Trans-Hexadec-2-enoyl-CoA  (cytosol)

19. Acyl-CoA dehydrogenase (octadecanoyl-CoA)
   FAD + Stearoyl-CoA (n-C18:0CoA) <-> FADH2 + Trans-Octadec-2-enoyl-CoA  (cytosol)
   Genes: NZ_JADNLF010000006_1_28

Subsystem: Membrane Lipid Metabolism